One subsystem of AGORA2 Bacteroides sp HPS0048, a genome-scale metabolic model of Bacteroides sp HPS0048, version 2.01: 7 reactions and 11 genes.

1. glutamate racemase, EC 5.1.1.3
   D-Glutamate <=> L-glutamate  (cytosol)
   Genes: HMPREF1214_RS04755
   MetaNetX MNXR31606

2. Glutamine Synthetase, EC 6.3.1.2
   ATP + L-glutamate + Ammonium => ADP + L-glutamine + H+ + phosphate  (cytosol)
   Genes: (HMPREF1214_RS13925 or HMPREF1214_RS07625) or HMPREF1214_RS11285
   Rhea 16172; KEGG R00253; MetaNetX MNXR100024

3. glutaminase, EC 1.4.1.13, 1.4.7.1, 3.5.1.2, 3.5.1.38, 4.3.3.6, 6.3.4.2, 6.3.5.2, 6.3.5.4, 6.3.5.5
   L-glutamine + H2O => L-glutamate + Ammonium  (cytosol)
   Genes: HMPREF1214_RS05230 or HMPREF1214_RS18620
   Rhea 15892; KEGG R00256; MetaNetX MNXR100030

4. Glutamate Decarboxylase, EC 4.1.1.15
   L-glutamate + H+ => 4-Aminobutanoate + CO2  (cytosol)
   Genes: HMPREF1214_RS05235
   Rhea 17788; KEGG R00261; MetaNetX MNXR95942

5. glutamate dehydrogenase (NAD), EC 1.4.1.4
   L-glutamate + H2O + NAD+ => 2-Oxoglutarate + H+ + NADH + Ammonium  (cytosol)
   Genes: HMPREF1214_RS21845
   MetaNetX MNXR82979

6. glutamate dehydrogenase (NADP), EC 1.4.1.4
   L-glutamate + H2O + NADP+ <=> 2-Oxoglutarate + H+ + NADPH + Ammonium  (cytosol)
   Genes: HMPREF1214_RS21845 or HMPREF1214_RS21885
   MetaNetX MNXR82980

7. L-Glutamate:NADP+ oxidoreductase (transaminating), EC 1.4.1.13
   2 L-glutamate + NADP+ <=> 2-Oxoglutarate + L-glutamine + H+ + NADPH  (cytosol)
   Genes: HMPREF1214_RS13875 and HMPREF1214_RS13880
   MetaNetX MNXR31609

Subsystem: Glutamate metabolism